Transport, extracellular in Arcobacter cryaerophilus L406
Subsystem of EMBL GEMs Arcobacter cryaerophilus L406, a genome-scale metabolic model of Arcobacter cryaerophilus L406. It holds 16 reactions and 6 genes.
The model file names no subsystems; reactions are grouped by the subsystem or pathway that their identifiers have in BiGG, VMH, KEGG or MetaCyc, so a group may be only a fragment of its pathway.

1. Acetaldehyde reversible transport (ACALDt)
   Acetaldehyde [extracellular space] <=> Acetaldehyde [cytosol]
   Genes: none (spontaneous)

2. Benzoate transport (diffusion) (BZt)
   Benzoate [extracellular space] <=> Benzoate [cytosol]
   Genes: none (spontaneous)

3. CO2 transporter via diffusion (CO2t)
   CO2 [extracellular space] <=> CO2 [cytosol]
   Genes: none (spontaneous)

4. M-diaminopimelic acid ABC transport (DAPabc)
   ATP [cytosol] + H2O [cytosol] + Meso-2,6-Diaminoheptanedioate [extracellular space] => Meso-2,6-Diaminoheptanedioate [cytosol] + ADP [cytosol] + H+ [cytosol] + Phosphate [cytosol]

5. Glycolate transport via proton symport, reversible (GLYCLTt2r)
   Glycolate [extracellular space] + H+ [extracellular space] <=> Glycolate [cytosol] + H+ [cytosol]

6. H2O transport via diffusion (H2Ot)
   H2O [extracellular space] <=> H2O [cytosol]
   Genes: none (spontaneous)

7. H2St
   Hydrogen sulfide [extracellular space] <=> Hydrogen sulfide [cytosol]
   Genes: none (spontaneous)

8. Hypoxanthine transport (HYXNt)
   Hypoxanthine [extracellular space] <=> Hypoxanthine [cytosol]

9. Potassium reversible transport  via proton symport (Kt2r)
   H+ [extracellular space] + Potassium [extracellular space] => H+ [cytosol] + Potassium [cytosol]
   Genes: WP_066222319.1

10. Sodium proton antiporter  HNA is 11 (NAt3_1)
   Sodium [cytosol] + H+ [extracellular space] => H+ [cytosol] + Sodium [extracellular space]
   Genes: WP_066221325.1 or WP_082762622.1

11. Ammonia reversible transport (NH4t)
   Ammonium [extracellular space] <=> Ammonium [cytosol]
   Genes: WP_066154060.1 (can also be spontaneous)

12. NO transport (diffusion) (NOt)
   Nitric oxide [extracellular space] <=> Nitric oxide [cytosol]

13. O2 transport  diffusion (O2t)
   O2 [extracellular space] <=> O2 [cytosol]
   Genes: none (spontaneous)

14. Phosphate reversible transport via symport (PIt2r)
   H+ [extracellular space] + Phosphate [extracellular space] <=> H+ [cytosol] + Phosphate [cytosol]
   Genes: WP_066219558.1

15. Putrescine/ornithine antiporter (PTRCORNt7)
   Ornithine [cytosol] + Putrescine [extracellular space] <=> Putrescine [cytosol] + Ornithine [extracellular space]

16. Spermidine transport out via proton antiport (SPMDt3)
   Spermidine [cytosol] + H+ [extracellular space] => H+ [cytosol] + Spermidine [extracellular space]
   Genes: WP_066219770.1